Drug metabolism - other enzymes in Helicobacter pylori 26695
Subsystem of 85962.8 (emmamglass/Bacterial_Pathogens_GENRE_Database), a genome-scale metabolic model of Helicobacter pylori 26695. It holds 4 reactions and 4 genes.
The model file names no subsystems; reactions are grouped by the subsystem or pathway that their identifiers have in BiGG, VMH, KEGG or MetaCyc, so a group may be only a fragment of its pathway.
Gene identifiers with a prefix, such as sulc:CVO_06135, appear to be sequence matches in KEGG and can belong to other species.

1. alpha-fluoro-beta-ureidopropionic acid amidohydrolase (rxn11756_c), EC 3.5.1.6
   2-Fluoro-3-ureidopropionic acid + H2O + 2 H+ → alpha-Fluoro-beta-alanine + CO2 + NH3  (cytosol)
   Genes: sulc:CVO_06135

2. 6-thioinosine 5'-monophosphate:NAD+ oxidoreductase (rxn11768_c), EC 1.1.1.205
   6-Thioinosine 5'-monophosphate + H2O + NAD ⇌ 6-Thioxanthine 5'-monophosphate + NADH + H+  (cytosol)
   Genes: hpy:HP0829

3. 6-Thioxanthine 5'-Monophosphate:L-Glutamine Amido-Ligase (Amp-Forming) (rxn11772_c), EC 6.3.5.2
   H2O + ATP + L-Glutamine + 6-Thioxanthine 5'-monophosphate ⇌ 6-Thioguanosine monophosphate + PPi + AMP + L-Glutamate + 3 H+  (cytosol)
   Genes: hpy:HP0409

4. 5'-deoxy-5-fluorocytidine aminohydrolase (rxn11749_c), EC 3.5.4.5
   5'-Deoxy-5-fluorocytidine + H2O + H+ ⇌ Doxifluridine + NH3  (cytosol)
   Genes: dau:Daud_2046

Genes: sulc:CVO_06135, hpy:HP0829, dau:Daud_2046, hpy:HP0409